Cardiolipin Biosynthesis CL(10:0/15:0/20:0/27:0) (PW004861)

Organism: Saccharomyces cerevisiae S288C
Source: YMDB

Proteins:
Probable 1-acyl-sn-glycerol-3-phosphate acyltransferase (SLC1, YDL052C, P33333); Glycerol-3-phosphate O-acyltransferase 1 (GPT1, YBL011W, P32784); Glycerol-3-phosphate O-acyltransferase 2 (GPT2, YKR067W, P36148); Lysophospholipid acyltransferase (ALE1, YOR175C, Q08548); CDP-diacylglycerol--glycerol-3-phosphate 3-phosphatidyltransferase (PGS1, YCL004W, P25578); Phosphatidate cytidylyltransferase (CDS1, YBR029C, P38221); Cardiolipin synthase (CRD1, YDL142C, Q07560); Lipase 5 (TGL5, YOR081C, Q12043); Lipase 4 (TGL4, YKR089C, P36165); Phosphatidylglycerophosphatase GEP4, mitochondrial (GEP4, YHR100C, P38812); Taz1p (N1NWI7); Cld1p (N1P9W4); Mitochondrial distribution and morphology protein 35 (MDM35, YKL053C-A, O60200); Mitochondrial distribution and morphology protein 10 (MDM10, YAL010C, P18409); Maintenance of mitochondrial morphology protein 1 (MMM1, YLL006W, P41800); Mitochondrial distribution and morphology protein 34 (MDM34, YGL219C, P53083); Phosphatidate cytidylyltransferase, mitochondrial (TAM41, YGR046W, P53230); Protein UPS1, mitochondrial (UPS1, YLR193C, Q05776); Lysophosphatidic acid:oleoyl-CoA acyltransferase 1 (LOA1, YPR139C, Q06508); Mitochondrial distribution and morphology protein 12 (MDM12, YOL009C, Q92328)

Metabolites:
Coenzyme A; Glycerol 3-phosphate; Pyrophosphate; LPA(16:0/0:0); Cytidine triphosphate; Palmityl-CoA; Dihydroxyacetone phosphate; Cytidine monophosphate; NADPH; NADP; hexadec-2-enoyl-CoA; palmitoyl-CoA; hydron; water; phosphate; PA(16:0/16:1(9Z)); CL(10:0/15:0/20:0/27:0); 1-MLCL(0:0/10:0/15:0/20:0); 2-MLCL(10:0/15:0/20:0/0:0); CDP-DG(10:0/15:0); CDP-DG(20:0/27:0); PA(10:0/15:0); PGP(16:0/16:0); PG(16:0/16:0); Glycerone phosphate

Reactions of these enzymes among the pathway's metabolites:
1. PA(10:0/15:0) + Hydrogen Ion + Cytidine triphosphate => Pyrophosphate + CDP-DG(10:0/15:0); enzyme: Phosphatidate cytidylyltransferase (CDS1), Phosphatidate cytidylyltransferase, mitochondrial (TAM41)
2. CDP-DG(10:0/15:0) + Glycerol 3-phosphate => PGP(16:0/16:0) + Hydrogen Ion + Cytidine monophosphate; enzyme: CDP-diacylglycerol--glycerol-3-phosphate 3-phosphatidyltransferase (PGS1)
3. PGP(16:0/16:0) + water => phosphate + PG(16:0/16:0); enzyme: Phosphatidylglycerophosphatase GEP4, mitochondrial (GEP4)
4. PG(16:0/16:0) + CDP-DG(20:0/27:0) => Cytidine monophosphate + Hydrogen Ion + CL(10:0/15:0/20:0/27:0); enzyme: Cardiolipin synthase (CRD1)
5. CL(10:0/15:0/20:0/27:0) => 1-MLCL(0:0/10:0/15:0/20:0); enzyme: Cld1p (N1P9W4)
6. 2-MLCL(10:0/15:0/20:0/0:0) => CL(10:0/15:0/20:0/27:0); enzyme: Taz1p (N1NWI7)